Naphthalene degradation in Neorhizobium galegae bv. orientalis str. HAMBI 540
Subsystem of KBase model GCF_000731315.1, a genome-scale metabolic model of Neorhizobium galegae bv. orientalis str. HAMBI 540. It holds 3 reactions and 2 genes.
The model file names no subsystems; reactions are grouped by the subsystem or pathway that their identifiers have in BiGG, VMH, KEGG or MetaCyc, so a group may be only a fragment of its pathway.

1. salicylate,NADH:oxygen oxidoreductase (1-hydroxylating,decarboxylating), EC 1.14.13.1
   NADH + O2 + 2 H+ + 3-Methylsalicylate -> H2O + NAD + CO2 + 3-Methylcatechol  (cytosol)
   Genes: RG540_RS22935 and RG540_RS07700

2. salicylate,NADH:oxygen oxidoreductase (1-hydroxylating,decarboxylating), EC 1.14.13.1
   NADH + O2 + 2 H+ + m-Cresotic acid -> H2O + NAD + CO2 + 4-Methylcatechol  (cytosol)
   Genes: RG540_RS22935 and RG540_RS07700

3. salicylate,NADH:oxygen oxidoreductase (1-hydroxylating,decarboxylating), EC 1.14.13.1
   NADH + O2 + 2 H+ + 4-Hydroxymethylsalicylate -> H2O + NAD + CO2 + 4-Hydroxymethylcatechol  (cytosol)
   Genes: RG540_RS22935 and RG540_RS07700

Genes: RG540_RS22935, RG540_RS07700